Tyrosine metabolism in Staphylococcus aureus M0510
Subsystem of AGORA2 Staphylococcus aureus M0510, a genome-scale metabolic model of Staphylococcus aureus M0510, version 2.01. It holds 3 reactions and 4 genes.

reaction | equation | compartment | EC | gene rule | PMID
prephenate dehydrogenase | NAD+ + Prephenate -> 3-(4-hydroxyphenyl)pyruvate + CO2 + NADH | cytosol | 1.3.1.12 | 1158533.3.876_15.peg | -
Tyrosine Transaminase | 2-Oxoglutarate + L-tyrosine <-> 3-(4-hydroxyphenyl)pyruvate + L-glutamate | cytosol | 2.6.1.1, 2.6.1.5, 2.6.1.57, 2.6.1.9 | 1158533.3.1511_21.peg or 1158533.3.214_17.peg | -
PrephenateNADP+ oxidoreductase(decarboxylating) | NADP+ + Prephenate -> 3-(4-hydroxyphenyl)pyruvate + CO2 + NADPH | cytosol | 1.3.1.13 | UIE_RS08545 | -